One subsystem of Path2Models BMID000000140441, a genome-scale metabolic model of Chlamydophila caviae (strain GPIC): 2 reactions and 7 genes.
The model assigns no subsystems; reactions are grouped by the KEGG pathway of their KEGG reaction, so a group may be only a fragment of its pathway. Arrows are two-way because the pipeline did not curate directions.

reaction | equation | compartment | EC | gene rule | PMID
acyl-CoA:1-acyl-sn-glycerol-3-phosphate 2-O-acyltransferase | a 1,2-diacylglycerol-3-phosphate + CoA <=> 1-acyl-sn-glycerol 3-phosphate + acyl-CoA | intracellular | 2.3.1.51 | CCA00173 or CCA00848 or MetaCyc_GH8L_185_MONOMER | -
acyl-CoA:sn-glycerol-3-phosphate 1-O-acyltransferase | CoA + 1-acyl-sn-glycerol 3-phosphate <=> acyl-CoA + sn-glycerol 3-phosphate(2-) | intracellular | 2.3.1.15 | CCA00807 or CCA00811 or MetaCyc_GH8L_839_MONOMER or MetaCyc_GH8L_843_MONOMER | -

Subsystem: Glycerolipid metabolism